Phospholipid Metabolism in Saccharomyces cerevisiae S288C
Subsystem of CEN.PK113-7D (cdanielmachado/yeast_36_strains), a genome-scale metabolic model of Saccharomyces cerevisiae S288C. It holds 6 reactions and 6 genes.
The model file names no subsystems; reactions are grouped by the subsystem or pathway that their identifiers have in BiGG, VMH, KEGG or MetaCyc, so a group may be only a fragment of its pathway.

1. Phospholipase B  phosphatidylinositol   yeast specific  extracellular (PLBP1I_SCe)
   H2O + 0.005 Phosphatidyl 1D myo inositol yeast specific -> 0.02 Decanoate (n-C10:0) + 0.06 Dodecanoate (n-C12:0) + 0.5 Sn-Glycero-3-phospho-1-inositol + H+ + 0.27 Hexadecanoate (n-C16:0) + 0.17 Hexadecenoate (n-C16:1) + 0.05 Octadecanoate (n-C18:0) + 0.24 Octadecenoate (n-C18:1) + 0.09 Octadecadienoate n C182 + 0.1 Tetradecanoate (n-C14:0)  (extracellular space)
   Genes: PLB2 or PLB1 or PLB3

2. Phospholipase B  phosphatidylcholine   yeast specific (PLBPC_SC)
   H2O + 0.005 Phosphatidylcholine yeast specific -> 0.02 Decanoate (n-C10:0) + 0.06 Dodecanoate (n-C12:0) + 0.5 Sn-Glycero-3-phosphocholine + H+ + 0.27 Hexadecanoate (n-C16:0) + 0.17 Hexadecenoate (n-C16:1) + 0.05 Octadecanoate (n-C18:0) + 0.24 Octadecenoate (n-C18:1) + 0.09 Octadecadienoate n C182 + 0.1 Tetradecanoate (n-C14:0)  (cytosol)
   Genes: NTE1

3. Phospholipase B  phosphatidylcholine   yeast specific  extracellular (PLBPC_SCe)
   H2O + 0.005 Phosphatidylcholine yeast specific -> 0.02 Decanoate (n-C10:0) + 0.06 Dodecanoate (n-C12:0) + 0.5 Sn-Glycero-3-phosphocholine + H+ + 0.27 Hexadecanoate (n-C16:0) + 0.17 Hexadecenoate (n-C16:1) + 0.05 Octadecanoate (n-C18:0) + 0.24 Octadecenoate (n-C18:1) + 0.09 Octadecadienoate n C182 + 0.1 Tetradecanoate (n-C14:0)  (extracellular space)
   Genes: PLB2 or PLB1

4. Phospholipase D  yeast specific (PLD_SC)
   H2O + 0.01 Phosphatidylcholine yeast specific -> Choline + H+ + 0.01 Phosphatidate yeast specific  (cytosol)
   Genes: SPO14

5. 5 diphosphoinositol 1 2 3 4 6 pentakisphosphate synthase (PMI12346PS), EC 2.7.4.21
   ATP + Myo-Inositol hexakisphosphate -> ADP + 5 Diphosphoinositol pentakisphosphate  (cytosol)
   Genes: KCS1

6. Diphosphoinositol 1 3 4 6 tetrakisphosphate synthase (PMI1346PS)
   ATP + 1D myo Inositol 1 3 4 5 6 pentakisphosphate -> ADP + Diphosphoinositol tetrakisphosphate  (cytosol)
   Genes: KCS1